One subsystem of comModel (ruirnunes/MicrobialCommunity), a genome-scale metabolic model of an organism or community that the file does not name: 282 reactions and 55 genes (part 1 of 3).
The model file names no subsystems; reactions are grouped by the subsystem or pathway that their identifiers have in BiGG, VMH, KEGG or MetaCyc, so a group may be only a fragment of its pathway.

1. 1.0 L-Aspartate (ext)  => 1.0 L-Aspartate (perip)
   C00049_L-Aspartate [extracellular environment] => C00049_L-Aspartate [periplasmic]
   Genes: Atc_0662_acaldus or Atc_0719_acaldus or Atc_1716_acaldus

2. 1.0 L-Aspartate (perip) + 1.0 H+ (perip) => 1.0 L-Aspartate (cytop) + 1.0 H+ (cytop)
   C00080_H+ [periplasmic] + C00049_L-Aspartate [periplasmic] => C00049_L-Aspartate [cytoplasmic] + C00080_H+ [cytoplasmic]
   Genes: Atc_0662_acaldus or Atc_0719_acaldus or Atc_1716_acaldus

3. 2.0 Superoxide (cytop) + 1.0 H+ (perip) <=> 1.0 H+ (cytop) + 2.0 Superoxide (perip)
   C00080_H+ [periplasmic] + 2 C00704_Superoxide [cytoplasmic] <=> 2 C00704_Superoxide [periplasmic] + C00080_H+ [cytoplasmic]
   Genes: Atc_0500_acaldus or Atc_1524_acaldus

4. Ubiquinone-8 (cytop) + NADH (cytop) + 5 H+ (cytop) => NAD+ (cytop) + 4 H+ (perip) + Ubiquinol-8 (cytop)
   C17569_Ubiquinone-8 [cytoplasmic] + C00004_NADH [cytoplasmic] + 5 C00080_H+ [cytoplasmic] => 4 C00080_H+ [periplasmic] + M8506_Ubiquinol-8 [cytoplasmic] + C00003_NAD+ [cytoplasmic]

5. 1.0 Guanine (perip) + 1.0 H+ (perip) => 1.0 Guanine (cytop) + 1.0 H+ (cytop)
   C00242_Guanine [periplasmic] + C00080_H+ [periplasmic] => C00242_Guanine [cytoplasmic] + C00080_H+ [cytoplasmic]
   Genes: Atc_m004_acaldus

6. 2.0 Hydrogen sulfide (cytop) + 1.0 H+ (perip) <=> 2.0 Hydrogen sulfide (perip) + 1.0 H+ (cytop)
   C00080_H+ [periplasmic] + 2 C00283_Hydrogen sulfide [cytoplasmic] <=> 2 C00283_Hydrogen sulfide [periplasmic] + C00080_H+ [cytoplasmic]
   Genes: Atc_0500_acaldus or Atc_1524_acaldus

7. Ubiquinone-8 (cytop) + 2 H+ (cytop) + Hydrogen (cytop) => 2 H+ (perip) + Ubiquinol-8 (cytop)
   C17569_Ubiquinone-8 [cytoplasmic] + 2 C00080_H+ [cytoplasmic] + C00282_Hydrogen [cytoplasmic] => 2 C00080_H+ [periplasmic] + M8506_Ubiquinol-8 [cytoplasmic]
   Genes: Atc_1607_acaldus or Atc_2358_acaldus

8. 1.0 Dihydrofolate (perip) + 1.0 H+ (perip) => 1.0 H+ (cytop) + 1.0 Dihydrofolate (cytop)
   C00080_H+ [periplasmic] + C00415_Dihydrofolate [periplasmic] => C00415_Dihydrofolate [cytoplasmic] + C00080_H+ [cytoplasmic]
   Genes: Atc_m004_acaldus

9. 2.0 Thiosulfate (cytop) + 1.0 H+ (perip) <=> 1.0 H+ (cytop) + 2.0 Thiosulfate (perip)
   2 C00320_Thiosulfate [cytoplasmic] + C00080_H+ [periplasmic] <=> 2 C00320_Thiosulfate [periplasmic] + C00080_H+ [cytoplasmic]
   Genes: Atc_0500_acaldus or Atc_1524_acaldus

10. 2.0 HCO3- (cytop) + 1.0 H+ (perip) <=> 2.0 HCO3- (perip) + 1.0 H+ (cytop)
   C00080_H+ [periplasmic] + 2 C00288_HCO3- [cytoplasmic] <=> 2 C00288_HCO3- [periplasmic] + C00080_H+ [cytoplasmic]
   Genes: Atc_0500_acaldus or Atc_1524_acaldus

11. 2.0 Orthophosphate (cytop) + 1.0 H+ (perip) <=> 1.0 H+ (cytop) + 2.0 Orthophosphate (perip)
   C00080_H+ [periplasmic] + 2 C00009_Orthophosphate [cytoplasmic] <=> 2 C00009_Orthophosphate [periplasmic] + C00080_H+ [cytoplasmic]
   Genes: Atc_0500_acaldus or Atc_1524_acaldus

12. 1.0 Orthophosphate (ext) <=> 1.0 Orthophosphate (perip)
   C00009_Orthophosphate [extracellular environment] <=> C00009_Orthophosphate [periplasmic]
   Genes: Atc_2631_acaldus or Atc_1587_acaldus

13. 1.0 Orthophosphate (perip) => 1.0 Orthophosphate (cytop)
   C00009_Orthophosphate [periplasmic] => C00009_Orthophosphate [cytoplasmic]
   Genes: Atc_2631_acaldus or Atc_1587_acaldus

14. ATP (cytop) + H2O (cytop) + 4 H+ (cytop) <=> Orthophosphate (cytop) + ADP (cytop) + 4 H+ (perip)
   C00002_ATP [cytoplasmic] + C00001 [cytoplasmic] + 4 C00080_H+ [cytoplasmic] <=> C00008_ADP [cytoplasmic] + 4 C00080_H+ [periplasmic] + C00009_Orthophosphate [cytoplasmic]
   Genes: Atc_0033_acaldus or Atc_0031_acaldus or Atc_1487_acaldus

15. 1.0 Orthophosphate (cytop) <=> 1.0 Orthophosphate (perip)
   C00009_Orthophosphate [cytoplasmic] <=> C00009_Orthophosphate [periplasmic]
   Genes: Atc_0831_acaldus or Atc_2505_acaldus

16. 1.0 H2O (cytop) + 1.0 ATP (cytop) + 1.0 Orthophosphate (perip) => 1.0 ADP (cytop) + 2.0 Orthophosphate (cytop)
   C00009_Orthophosphate [periplasmic] + C00002_ATP [cytoplasmic] + C00001 [cytoplasmic] => C00008_ADP [cytoplasmic] + 2 C00009_Orthophosphate [cytoplasmic]
   Genes: Atc_0837_acaldus and Atc_1732_acaldus and Atc_1731_acaldus and Atc_1733_acaldus

17. 1.0 D-Glutamate (perip) + 1.0 H+ (perip) => 1.0 D-Glutamate (cytop) + 1.0 H+ (cytop)
   C00080_H+ [periplasmic] + C00217_D-Glutamate [periplasmic] => C00217_D-Glutamate [cytoplasmic] + C00080_H+ [cytoplasmic]
   Genes: Atc_0662_acaldus or Atc_0719_acaldus or Atc_1716_acaldus

18. 2.0 Triphosphate (cytop) + 1.0 H+ (perip) <=> 2.0 Triphosphate (perip) + 1.0 H+ (cytop)
   C00080_H+ [periplasmic] + 2 C00536_Triphosphate [cytoplasmic] <=> 2 C00536_Triphosphate [periplasmic] + C00080_H+ [cytoplasmic]
   Genes: Atc_0500_acaldus or Atc_1524_acaldus

19. 2.0 Tetrathionate (cytop) + 1.0 H+ (perip) <=> 1.0 H+ (cytop) + 2.0 Tetrathionate (perip)
   2 C02084_Tetrathionate [cytoplasmic] + C00080_H+ [periplasmic] <=> 2 C02084_Tetrathionate [periplasmic] + C00080_H+ [cytoplasmic]
   Genes: Atc_0500_acaldus or Atc_1524_acaldus

20. Oxygen (cytop) + 8 H+ (cytop) + 4 Ferrocytochrome c (cytop) => 2 H2O (cytop) + 4 H+ (perip) + 4 Ferricytochrome c (cytop)
   C00007_Oxygen [cytoplasmic] + 4 C00126_Ferrocytochrome c [cytoplasmic] + 8 C00080_H+ [cytoplasmic] => 4 C00125_Ferricytochrome c [cytoplasmic] + 4 C00080_H+ [periplasmic] + 2 C00001 [cytoplasmic]

21. 1.0 H2O (cytop) + 1.0 Phosphatidylcholine (cytop) + 1.0 ATP (cytop) => 1.0 Phosphatidylcholine (perip) + 1.0 ADP (cytop) + 1.0 Orthophosphate (cytop)
   C00157_Phosphatidylcholine [cytoplasmic] + C00002_ATP [cytoplasmic] + C00001 [cytoplasmic] => C00008_ADP [cytoplasmic] + C00157_Phosphatidylcholine [periplasmic] + C00009_Orthophosphate [cytoplasmic]
   Genes: Atc_0918_acaldus

22. 1.0 Phosphatidylcholine (perip) => 1.0 Phosphatidylcholine (ext)
   C00157_Phosphatidylcholine [periplasmic] => C00157_Phosphatidylcholine [extracellular environment]
   Genes: Atc_0918_acaldus

23. 1.0 H2O (cytop) + 1.0 ATP (cytop) + 1.0 KDO2-lipid IVA (cytop) => 1.0 KDO2-lipid IVA (perip) + 1.0 ADP (cytop) + 1.0 Orthophosphate (cytop)
   C00002_ATP [cytoplasmic] + C00001 [cytoplasmic] + C06025_KDO2-lipid IVA [cytoplasmic] => C06025_KDO2-lipid IVA [periplasmic] + C00008_ADP [cytoplasmic] + C00009_Orthophosphate [cytoplasmic]
   Genes: Atc_0918_acaldus

24. KDO2-Lipid IVA (perip) => KDO2-Lipid IVA (ext)
   C06025_KDO2-lipid IVA [periplasmic] => C06025_KDO2-lipid IVA [extracellular environment]

25. 1.0 H2O (cytop) + 1.0 Lauroyl-KDO2-lipid IV(A) (cytop) + 1.0 ATP (cytop) => 1.0 Lauroyl-KDO2-lipid IV(A) (perip) + 1.0 ADP (cytop) + 1.0 Orthophosphate (cytop)
   C06251_Lauroyl-KDO2-lipid IV(A) [cytoplasmic] + C00002_ATP [cytoplasmic] + C00001 [cytoplasmic] => C00008_ADP [cytoplasmic] + C06251_Lauroyl-KDO2-lipid IV(A) [periplasmic] + C00009_Orthophosphate [cytoplasmic]
   Genes: Atc_0918_acaldus

26. 1.0 Lauroyl-KDO2-lipid IV(A) (perip) => 1.0 Lauroyl-KDO2-lipid IV(A) (ext)
   C06251_Lauroyl-KDO2-lipid IV(A) [periplasmic] => C06251_Lauroyl-KDO2-lipid IV(A) [extracellular environment]
   Genes: Atc_0362_acaldus

27. 1.0 H2O (cytop) + 1.0 gamma-L-Glutamyl-L-cysteine (cytop) + 1.0 ATP (cytop) => 1.0 gamma-L-Glutamyl-L-cysteine (perip) + 1.0 ADP (cytop) + 1.0 Orthophosphate (cytop)
   C00669_gamma-L-Glutamyl-L-cysteine [cytoplasmic] + C00002_ATP [cytoplasmic] + C00001 [cytoplasmic] => C00669_gamma-L-Glutamyl-L-cysteine [periplasmic] + C00008_ADP [cytoplasmic] + C00009_Orthophosphate [cytoplasmic]
   Genes: Atc_0869_acaldus

28. 1.0 H2O (cytop) + 1.0 gamma-L-Glutamyl-L-cysteine (perip) + 1.0 ATP (cytop) => 1.0 gamma-L-Glutamyl-L-cysteine (cytop) + 1.0 ADP (cytop) + 1.0 Orthophosphate (cytop)
   C00669_gamma-L-Glutamyl-L-cysteine [periplasmic] + C00002_ATP [cytoplasmic] + C00001 [cytoplasmic] => C00008_ADP [cytoplasmic] + C00669_gamma-L-Glutamyl-L-cysteine [cytoplasmic] + C00009_Orthophosphate [cytoplasmic]
   Genes: Atc_0869_acaldus

29. 1.0 gamma-L-Glutamyl-L-cysteine (perip)  => 1.0 gamma-L-Glutamyl-L-cysteine (ext)
   C00669_gamma-L-Glutamyl-L-cysteine [periplasmic] => C00669_gamma-L-Glutamyl-L-cysteine [extracellular environment]
   Genes: Atc_0869_acaldus

30. 1.0 gamma-L-Glutamyl-L-cysteine (ext) => 1.0 gamma-L-Glutamyl-L-cysteine (perip)
   C00669_gamma-L-Glutamyl-L-cysteine [extracellular environment] => C00669_gamma-L-Glutamyl-L-cysteine [periplasmic]
   Genes: Atc_0869_acaldus

31. 1.0 H2O (cytop) + 1.0 gamma-L-Glutamyl-L-cysteine (extr) + 1.0 ATP (cytop) => 1.0 gamma-L-Glutamyl-L-cysteine (cytop) + 1.0 ADP (cytop) + 1.0 Orthophosphate (cytop)
   C00669_gamma-L-Glutamyl-L-cysteine [extracellular environment] + C00002_ATP [cytoplasmic] + C00001 [cytoplasmic] => C00008_ADP [cytoplasmic] + C00669_gamma-L-Glutamyl-L-cysteine [cytoplasmic] + C00009_Orthophosphate [cytoplasmic]
   Genes: Afer_2029_aferrooxidans

32. ATP + H2O + 8 H+ <=> Orthophosphate + ADP + 8 H+
   C00002_ATP [cytoplasmic] + C00001 [cytoplasmic] + 8 C00080_H+ [cytoplasmic] <=> C00008_ADP [cytoplasmic] + C00009_Orthophosphate [cytoplasmic] + 8 C00080_H+ [PMF]
   Genes: Afer_1795_aferrooxidans or Afer_1797_aferrooxidans or Afer_0140_aferrooxidans

33. 1.0 Orthophosphate (cytop) <=> 1.0 Orthophosphate (extr)
   C00009_Orthophosphate [cytoplasmic] <=> C00009_Orthophosphate [extracellular environment]
   Genes: Afer_1960_aferrooxidans

34. 1.0 Orthophosphate (extr) => 1.0 Orthophosphate (cytop)
   C00009_Orthophosphate [extracellular environment] => C00009_Orthophosphate [cytoplasmic]
   Genes: Afer_0325_aferrooxidans

35. 1.0 H2O (cytop) + 1.0 gamma-L-Glutamyl-L-cysteine (cytop) + 1.0 ATP (cytop) => 1.0 gamma-L-Glutamyl-L-cysteine (extr) + 1.0 ADP (cytop) + 1.0 Orthophosphate (cytop)
   C00669_gamma-L-Glutamyl-L-cysteine [cytoplasmic] + C00002_ATP [cytoplasmic] + C00001 [cytoplasmic] => C00008_ADP [cytoplasmic] + C00009_Orthophosphate [cytoplasmic] + C00669_gamma-L-Glutamyl-L-cysteine [extracellular environment]
   Genes: Afer_2029_aferrooxidans

36. 1.0 H2O (cytop) + 1.0 ATP (cytop) + 1.0 D-Alanyl-D-alanine (cytop) => 1.0 ADP (cytop) + 1.0 Orthophosphate (cytop) + 1.0 D-Alanyl-D-alanine (perip)
   C00002_ATP [cytoplasmic] + C00001 [cytoplasmic] + C00993_D-Alanyl-D-alanine [cytoplasmic] => C00993_D-Alanyl-D-alanine [periplasmic] + C00008_ADP [cytoplasmic] + C00009_Orthophosphate [cytoplasmic]
   Genes: Atc_0869_acaldus

37. 1.0 H2O (cytop) + 1.0 ATP (cytop) + 1.0 D-Alanyl-D-alanine (perip) => 1.0 ADP (cytop) + 1.0 Orthophosphate (cytop) + 1.0 D-Alanyl-D-alanine (cytop)
   C00993_D-Alanyl-D-alanine [periplasmic] + C00002_ATP [cytoplasmic] + C00001 [cytoplasmic] => C00008_ADP [cytoplasmic] + C00009_Orthophosphate [cytoplasmic] + C00993_D-Alanyl-D-alanine [cytoplasmic]
   Genes: Atc_0869_acaldus

38. 1.0 D-Alanyl-D-alanine (perip) => 1.0 D-Alanyl-D-alanine (ext)
   C00993_D-Alanyl-D-alanine [periplasmic] => C00993_D-Alanyl-D-alanine [extracellular environment]
   Genes: Atc_0869_acaldus

39. 1.0 D-Alanyl-D-alanine (ext) => 1.0 D-Alanyl-D-alanine (perip)
   C00993_D-Alanyl-D-alanine [extracellular environment] => C00993_D-Alanyl-D-alanine [periplasmic]
   Genes: Atc_0869_acaldus

40. 1.0 H2O (cytop) + 1.0 ATP (cytop) + 1.0 D-Alanyl-D-alanine (extr) => 1.0 ADP (cytop) + 1.0 Orthophosphate (cytop) + 1.0 D-Alanyl-D-alanine (cytop)
   C00002_ATP [cytoplasmic] + C00001 [cytoplasmic] + C00993_D-Alanyl-D-alanine [extracellular environment] => C00008_ADP [cytoplasmic] + C00009_Orthophosphate [cytoplasmic] + C00993_D-Alanyl-D-alanine [cytoplasmic]
   Genes: Afer_2029_aferrooxidans

41. 1.0 H2O (cytop) + 1.0 ATP (cytop) + 1.0 D-Alanyl-D-alanine (cytop) => 1.0 ADP (cytop) + 1.0 Orthophosphate (cytop) + 1.0 D-Alanyl-D-alanine (extr)
   C00002_ATP [cytoplasmic] + C00001 [cytoplasmic] + C00993_D-Alanyl-D-alanine [cytoplasmic] => C00008_ADP [cytoplasmic] + C00009_Orthophosphate [cytoplasmic] + C00993_D-Alanyl-D-alanine [extracellular environment]
   Genes: Afer_2029_aferrooxidans

42. 1.0 H2O (cytop) + 1.0 ATP (cytop) + 1.0 Phosphatidylglycerol (cytop) => 1.0 ADP (cytop) + 1.0 Orthophosphate (cytop) + 1.0 Phosphatidylglycerol (perip)
   C00344_Phosphatidylglycerol [cytoplasmic] + C00002_ATP [cytoplasmic] + C00001 [cytoplasmic] => C00344_Phosphatidylglycerol [periplasmic] + C00008_ADP [cytoplasmic] + C00009_Orthophosphate [cytoplasmic]
   Genes: Atc_0918_acaldus

43. 1.0 Phosphatidylglycerol (perip) => 1.0 Phosphatidylglycerol (ext)
   C00344_Phosphatidylglycerol [periplasmic] => C00344_Phosphatidylglycerol [extracellular environment]
   Genes: Atc_2847_acaldus

44. 1.0 H2O (cytop) + 1.0 ATP (cytop) + 1.0 Phosphatidylglycerol (extr) => 1.0 ADP (cytop) + 1.0 Orthophosphate (cytop) + 1.0 Phosphatidylglycerol (cytop)
   C00344_Phosphatidylglycerol [extracellular environment] + C00002_ATP [cytoplasmic] + C00001 [cytoplasmic] => C00008_ADP [cytoplasmic] + C00344_Phosphatidylglycerol [cytoplasmic] + C00009_Orthophosphate [cytoplasmic]
   Genes: Afer_2029_aferrooxidans

45. 1.0 H2O (cytop) + 1.0 ATP (cytop) + 1.0 Phosphatidylglycerol (cytop) => 1.0 ADP (cytop) + 1.0 Orthophosphate (cytop) + 1.0 Phosphatidylglycerol (extr)
   C00344_Phosphatidylglycerol [cytoplasmic] + C00002_ATP [cytoplasmic] + C00001 [cytoplasmic] => C00008_ADP [cytoplasmic] + C00344_Phosphatidylglycerol [extracellular environment] + C00009_Orthophosphate [cytoplasmic]
   Genes: Afer_2029_aferrooxidans

46. 1.0 H2O (cytop) + 1.0 ATP (cytop) + 1.0 Phosphatidylglycerol (extr) => 1.0 ADP (cytop) + 1.0 Orthophosphate (cytop) + 1.0 Phosphatidylglycerol (cytop)
   C00344_Phosphatidylglycerol [extracellular environment] + C00002_ATP [cytoplasmic] + C00001 [cytoplasmic] => C00008_ADP [cytoplasmic] + C00344_Phosphatidylglycerol [cytoplasmic] + C00009_Orthophosphate [cytoplasmic]
   Genes: Afer_2029_aferrooxidans

47. 1.0 H2O (cytop) + 1.0 ATP (cytop) + 1.0 Phosphatidylglycerol (cytop) => 1.0 ADP (cytop) + 1.0 Orthophosphate (cytop) + 1.0 Phosphatidylglycerol (extr)
   C00344_Phosphatidylglycerol [cytoplasmic] + C00002_ATP [cytoplasmic] + C00001 [cytoplasmic] => C00008_ADP [cytoplasmic] + C00344_Phosphatidylglycerol [extracellular environment] + C00009_Orthophosphate [cytoplasmic]
   Genes: Afer_2029_aferrooxidans

48. 1.0 H2O (cytop) + 1.0 ATP (cytop) + 1.0 Phosphatidylglycerol (extr) => 1.0 ADP (cytop) + 1.0 Orthophosphate (cytop) + 1.0 Phosphatidylglycerol (cytop)
   C00344_Phosphatidylglycerol [extracellular environment] + C00002_ATP [cytoplasmic] + C00001 [cytoplasmic] => C00008_ADP [cytoplasmic] + C00344_Phosphatidylglycerol [cytoplasmic] + C00009_Orthophosphate [cytoplasmic]
   Genes: Afer_2029_aferrooxidans

49. 1.0 H2O (cytop) + 1.0 ATP (cytop) + 1.0 Phosphatidylglycerol (cytop) => 1.0 ADP (cytop) + 1.0 Orthophosphate (cytop) + 1.0 Phosphatidylglycerol (extr)
   C00344_Phosphatidylglycerol [cytoplasmic] + C00002_ATP [cytoplasmic] + C00001 [cytoplasmic] => C00008_ADP [cytoplasmic] + C00344_Phosphatidylglycerol [extracellular environment] + C00009_Orthophosphate [cytoplasmic]
   Genes: Afer_2029_aferrooxidans

50. 1.0 Phosphatidylglycerol (perip) => 1.0 Phosphatidylglycerol (ext)
   C00344_Phosphatidylglycerol [periplasmic] => C00344_Phosphatidylglycerol [extracellular environment]
   Genes: Atc_0918_acaldus

51. 1.0 H2O (cytop) + 1.0 ATP (cytop) + 1.0 Phosphatidylethanolamine (cytop) => 1.0 ADP (cytop) + 1.0 Orthophosphate (cytop) + 1.0 Phosphatidylethanolamine (perip)
   C00350_Phosphatidylethanolamine [cytoplasmic] + C00002_ATP [cytoplasmic] + C00001 [cytoplasmic] => C00008_ADP [cytoplasmic] + C00350_Phosphatidylethanolamine [periplasmic] + C00009_Orthophosphate [cytoplasmic]
   Genes: Atc_0918_acaldus

52. 1.0 H2O (c1.0 Phosphatidylethanolamine (perip) => 1.0 Phosphatidylethanolamine (ext)
   C00350_Phosphatidylethanolamine [periplasmic] => C00350_Phosphatidylethanolamine [extracellular environment]
   Genes: Atc_0918_acaldus

53. 1.0 H2O (cytop) + 1.0 ATP (cytop) + 1.0 Phosphatidylethanolamine (extr) => 1.0 ADP (cytop) + 1.0 Orthophosphate (cytop) + 1.0 Phosphatidylethanolamine (cytop)
   C00350_Phosphatidylethanolamine [extracellular environment] + C00002_ATP [cytoplasmic] + C00001 [cytoplasmic] => C00008_ADP [cytoplasmic] + C00350_Phosphatidylethanolamine [cytoplasmic] + C00009_Orthophosphate [cytoplasmic]
   Genes: Afer_2029_aferrooxidans

54. 1.0 H2O (cytop) + 1.0 ATP (cytop) + 1.0 Phosphatidylethanolamine (cytop) => 1.0 ADP (cytop) + 1.0 Orthophosphate (cytop) + 1.0 Phosphatidylethanolamine (extr)
   C00350_Phosphatidylethanolamine [cytoplasmic] + C00002_ATP [cytoplasmic] + C00001 [cytoplasmic] => C00350_Phosphatidylethanolamine [extracellular environment] + C00008_ADP [cytoplasmic] + C00009_Orthophosphate [cytoplasmic]
   Genes: Afer_2029_aferrooxidans

55. 1.0 H2O (cytop) + 1.0 ATP (cytop) + 1.0 3-Deoxy-D-manno-octulosonyl-lipid IV(A) (cytop) => 1.0 3-Deoxy-D-manno-octulosonyl-lipid IV(A) (perip) + 1.0 ADP (cytop) + 1.0 Orthophosphate (cytop)
   C06024_3-Deoxy-D-manno-octulosonyl-lipid IV(A) [cytoplasmic] + C00002_ATP [cytoplasmic] + C00001 [cytoplasmic] => C06024_3-Deoxy-D-manno-octulosonyl-lipid IV(A) [periplasmic] + C00008_ADP [cytoplasmic] + C00009_Orthophosphate [cytoplasmic]
   Genes: Atc_0918_acaldus

56. 1.0 3-Deoxy-D-manno-octulosonyl-lipid IV(A) (perip) => 1.0 3-Deoxy-D-manno-octulosonyl-lipid IV(A) (ext)
   C06024_3-Deoxy-D-manno-octulosonyl-lipid IV(A) [periplasmic] => C06024_3-Deoxy-D-manno-octulosonyl-lipid IV(A) [extracellular environment]
   Genes: Atc_0918_acaldus

57. 1.0 H2O (cytop) + 1.0 Phosphatidylserine (cytop) + 1.0 ATP (cytop) => 1.0 Phosphatidylserine (perip) + 1.0 ADP (cytop) + 1.0 Orthophosphate (cytop)
   C02737_Phosphatidylserine [cytoplasmic] + C00002_ATP [cytoplasmic] + C00001 [cytoplasmic] => C00008_ADP [cytoplasmic] + C00009_Orthophosphate [cytoplasmic] + C02737_Phosphatidylserine [periplasmic]
   Genes: Atc_0918_acaldus

58. 1.0 Phosphatidylserine (perip) => 1.0 Phosphatidylserine (ext)
   C02737_Phosphatidylserine [periplasmic] => C02737_Phosphatidylserine [extracellular environment]
   Genes: Atc_0918_acaldus

59. 1.0 H2O (cytop) + 1.0 Phosphatidylserine (extr) + 1.0 ATP (cytop) => 1.0 Phosphatidylserine (cytop) + 1.0 ADP (cytop) + 1.0 Orthophosphate (cytop)
   C02737_Phosphatidylserine [extracellular environment] + C00002_ATP [cytoplasmic] + C00001 [cytoplasmic] => C02737_Phosphatidylserine [cytoplasmic] + C00008_ADP [cytoplasmic] + C00009_Orthophosphate [cytoplasmic]
   Genes: Afer_2029_aferrooxidans

60. 1.0 H2O (cytop) + 1.0 Phosphatidylserine (cytop) + 1.0 ATP (cytop) => 1.0 Phosphatidylserine (extr) + 1.0 ADP (cytop) + 1.0 Orthophosphate (cytop)
   C02737_Phosphatidylserine [cytoplasmic] + C00002_ATP [cytoplasmic] + C00001 [cytoplasmic] => C02737_Phosphatidylserine [extracellular environment] + C00008_ADP [cytoplasmic] + C00009_Orthophosphate [cytoplasmic]
   Genes: Afer_2029_aferrooxidans

61. H2O (CYTOP) <=> H2O (PERIP)
   C00001 [cytoplasmic] <=> C00001 [periplasmic]

62. H2O (EXTR) <=> H2O (PERIP)
   C00001 [extracellular environment] <=> C00001 [periplasmic]

63. 1.0 H2O (cytop) + 1.0 ATP (cytop) + 1.0 Phosphatidate (cytop) => 1.0 ADP (cytop) + 1.0 Orthophosphate (cytop) + 1.0 Phosphatidate (perip)
   C00416_Phosphatidate [cytoplasmic] + C00002_ATP [cytoplasmic] + C00001 [cytoplasmic] => C00008_ADP [cytoplasmic] + C00009_Orthophosphate [cytoplasmic] + C00416_Phosphatidate [periplasmic]
   Genes: Atc_0918_acaldus

64. 1.0 Phosphatidate (perip) => 1.0 Phosphatidate (ext)
   C00416_Phosphatidate [periplasmic] => C00416_Phosphatidate [extracellular environment]
   Genes: Atc_0918_acaldus

65. 1.0 H2O (cytop) + 1.0 ATP (cytop) + 1.0 Phosphatidate (extr) => 1.0 ADP (cytop) + 1.0 Phosphatidate (cytop) + 1.0 Orthophosphate (cytop)
   C00416_Phosphatidate [extracellular environment] + C00002_ATP [cytoplasmic] + C00001 [cytoplasmic] => C00008_ADP [cytoplasmic] + C00416_Phosphatidate [cytoplasmic] + C00009_Orthophosphate [cytoplasmic]
   Genes: Afer_2029_aferrooxidans

66. 1.0 H2O (cytop) + 1.0 ATP (cytop) + 1.0 Phosphatidate (cytop) => 1.0 ADP (cytop) + 1.0 Orthophosphate (cytop) + 1.0 Phosphatidate (extr)
   C00416_Phosphatidate [cytoplasmic] + C00002_ATP [cytoplasmic] + C00001 [cytoplasmic] => C00008_ADP [cytoplasmic] + C00416_Phosphatidate [extracellular environment] + C00009_Orthophosphate [cytoplasmic]
   Genes: Afer_2029_aferrooxidans

67. 1.0 H2O (cytop) + 1.0 ATP (cytop) + 1.0 H+ (cytop) => 1.0 ADP (cytop) + 1.0 Orthophosphate (cytop) + 1.0 H+ (perip)
   C00002_ATP [cytoplasmic] + C00001 [cytoplasmic] + C00080_H+ [cytoplasmic] => C00008_ADP [cytoplasmic] + C00080_H+ [periplasmic] + C00009_Orthophosphate [cytoplasmic]
   Genes: Atc_2720_acaldus

68. 1.0 Sulfate (perip) + 1.0 H+ (perip) => 1.0 H+ (cytop) + 1.0 Sulfate (cytop)
   C00059_Sulfate [periplasmic] + C00080_H+ [periplasmic] => C00080_H+ [cytoplasmic] + C00059_Sulfate [cytoplasmic]
   Genes: Atc_2442_acaldus

69. 1.0 Sulfate (cytop) <=> 1.0 Sulfate (perip)
   C00059_Sulfate [cytoplasmic] <=> C00059_Sulfate [periplasmic]
   Genes: Atc_0831_acaldus or Atc_2505_acaldus

70. 1.0 Sulfate (ext) <=> 1.0 Sulfate (perip)
   C00059_Sulfate [extracellular environment] <=> C00059_Sulfate [periplasmic]
   Genes: Atc_2442_acaldus

71. 1.0 Sulfate (ext) <=> 1.0 Sulfate (perip)
   C00059_Sulfate [extracellular environment] <=> C00059_Sulfate [periplasmic]
   Genes: Atc_0831_acaldus or Atc_2505_acaldus

72. 2.0 Sulfate (cytop) + 1.0 H+ (perip) <=> 2.0 Sulfate (perip) + 1.0 H+ (cytop)
   C00080_H+ [periplasmic] + 2 C00059_Sulfate [cytoplasmic] <=> 2 C00059_Sulfate [periplasmic] + C00080_H+ [cytoplasmic]
   Genes: Atc_0500_acaldus or Atc_1524_acaldus

73. H+ (PERIP) + Glycolate (PERIP) <=> H+ (CYTOP) + Glycolate (CYTOP)
   C00080_H+ [periplasmic] + C00160_Glycolate [periplasmic] <=> C00160_Glycolate [cytoplasmic] + C00080_H+ [cytoplasmic]

74. 2.0 Diphosphate (cytop) + 1.0 H+ (perip) <=> 2.0 Diphosphate (perip) + 1.0 H+ (cytop)
   2 C00013_Diphosphate [cytoplasmic] + C00080_H+ [periplasmic] <=> 2 C00013_Diphosphate [periplasmic] + C00080_H+ [cytoplasmic]
   Genes: Atc_0500_acaldus or Atc_1524_acaldus

75. 1.0 Diphosphate (cytop) <=> 1.0 Diphosphate (perip)
   C00013_Diphosphate [cytoplasmic] <=> C00013_Diphosphate [periplasmic]
   Genes: Atc_0831_acaldus or Atc_2505_acaldus

76. 1.0 Diphosphate (perip) <=> 1.0 Diphosphate (ext)
   C00013_Diphosphate [periplasmic] <=> C00013_Diphosphate [extracellular environment]
   Genes: Atc_0831_acaldus or Atc_2505_acaldus

77. 1.0 Diphosphate (cytop) <=> 1.0 Diphosphate (extr)
   C00013_Diphosphate [cytoplasmic] <=> C00013_Diphosphate [extracellular environment]
   Genes: Afer_1960_aferrooxidans

78. 2.0 Nitrate (cytop) + 1.0 H+ (perip) <=> 2.0 Nitrate (perip) + 1.0 H+ (cytop)
   2 C00244_Nitrate [cytoplasmic] + C00080_H+ [periplasmic] <=> 2 C00244_Nitrate [periplasmic] + C00080_H+ [cytoplasmic]
   Genes: Atc_0500_acaldus or Atc_1524_acaldus

79. 2.0 Nitrite (cytop) + 1.0 H+ (perip) <=> 2.0 Nitrite (perip) + 1.0 H+ (cytop)
   C00080_H+ [periplasmic] + 2 C00088_Nitrite [cytoplasmic] <=> 2 C00088_Nitrite [periplasmic] + C00080_H+ [cytoplasmic]
   Genes: Atc_0500_acaldus or Atc_1524_acaldus

80. 4 H+ (cytop) + Ferricytochrome c (cytop) + Ubiquinol-8 (cytop) => Ubiquinone-8 (cytop) + 6 H+ (perip) + Ferrocytochrome c (cytop)
   C00125_Ferricytochrome c [cytoplasmic] + M8506_Ubiquinol-8 [cytoplasmic] + 4 C00080_H+ [cytoplasmic] => C17569_Ubiquinone-8 [cytoplasmic] + C00126_Ferrocytochrome c [cytoplasmic] + 6 C00080_H+ [periplasmic]

81. 1.0 Nicotinamide (perip) + 1.0 H+ (perip) => 1.0 Nicotinamide (cytop) + 1.0 H+ (cytop)
   C00153_Nicotinamide [periplasmic] + C00080_H+ [periplasmic] => C00153_Nicotinamide [cytoplasmic] + C00080_H+ [cytoplasmic]
   Genes: Atc_m004_acaldus

82. 1.0 Octadecanoic acid (cytop) + 1.0 H+ (perip) => 1.0 H+ (cytop) + 1.0 Octadecanoic acid (perip)
   C00080_H+ [periplasmic] + C01530_Octadecanoic acid [cytoplasmic] => C01530_Octadecanoic acid [periplasmic] + C00080_H+ [cytoplasmic]
   Genes: Atc_2847_acaldus

83. 1.0 Octadecanoic acid (perip) => 1.0 Octadecanoic acid (ext)
   C01530_Octadecanoic acid [periplasmic] => C01530_Octadecanoic acid [extracellular environment]
   Genes: Atc_2847_acaldus

84. 1.0 H2O (cytop) + 1.0 ATP (cytop) + 1.0 Octadecanoic acid (extr) => 1.0 Octadecanoic acid (cytop) + 1.0 ADP (cytop) + 1.0 Orthophosphate (cytop)
   C00002_ATP [cytoplasmic] + C00001 [cytoplasmic] + C01530_Octadecanoic acid [extracellular environment] => C00008_ADP [cytoplasmic] + C00009_Orthophosphate [cytoplasmic] + C01530_Octadecanoic acid [cytoplasmic]
   Genes: Afer_2029_aferrooxidans

85. 1.0 H2O (cytop) + 1.0 ATP (cytop) + 1.0 Octadecanoic acid (cytop) => 1.0 ADP (cytop) + 1.0 Orthophosphate (cytop) + 1.0 Octadecanoic acid (extr)
   C00002_ATP [cytoplasmic] + C00001 [cytoplasmic] + C01530_Octadecanoic acid [cytoplasmic] => C00008_ADP [cytoplasmic] + C00009_Orthophosphate [cytoplasmic] + C01530_Octadecanoic acid [extracellular environment]
   Genes: Afer_2029_aferrooxidans

86. 1.0 CoA (cytop) + 1.0 ATP (cytop) + 1.0 Octadecanoic acid (extr) => 1.0 Diphosphate (cytop) + 1.0 Stearoyl-CoA (cytop) + 1.0 AMP (cytop)
   C00010_CoA [cytoplasmic] + C00002_ATP [cytoplasmic] + C01530_Octadecanoic acid [extracellular environment] => C00013_Diphosphate [cytoplasmic] + C00412_Stearoyl-CoA [cytoplasmic] + C00020_AMP [cytoplasmic]
   Genes: Afer_1367_aferrooxidans or Afer_1027_aferrooxidans or Afer_1151_aferrooxidans

87. H+ (perip) + alpha-D-Glucose (perip) => H+ (cytop) + alpha-D-Glucose (cytop)
   C00267_alpha-D-Glucose [periplasmic] + C00080_H+ [periplasmic] => C00267_alpha-D-Glucose [cytoplasmic] + C00080_H+ [cytoplasmic]
   Genes: Atc_2723_acaldus

88. 1.0 Tetrahydrofolate (perip) + 1.0 H+ (perip) => 1.0 H+ (cytop) + 1.0 Tetrahydrofolate (cytop)
   C00101_Tetrahydrofolate [periplasmic] + C00080_H+ [periplasmic] => C00101_Tetrahydrofolate [cytoplasmic] + C00080_H+ [cytoplasmic]
   Genes: Atc_m004_acaldus

89. 1.0 Hexadecanoic acid (cytop) + 1.0 H+ (perip) => 1.0 Hexadecanoic acid (perip) + 1.0 H+ (cytop)
   C00249_Hexadecanoic acid [cytoplasmic] + C00080_H+ [periplasmic] => C00249_Hexadecanoic acid [periplasmic] + C00080_H+ [cytoplasmic]
   Genes: Atc_2847_acaldus

Subsystem: Transport